One subsystem of Path2Models BMID000000142671, a genome-scale metabolic model of Bacillus subtilis BEST7613: 23 reactions and 36 genes.
The model assigns no subsystems; reactions are grouped by the KEGG pathway of their KEGG reaction, so a group may be only a fragment of its pathway. Arrows are two-way because the pipeline did not curate directions.

reaction | equation | compartment | EC | gene rule | PMID
D-fructose-1,6-bisphosphate D-glyceraldehyde-3-phosphate-lyase (glycerone-phosphate-forming) | D-fructofuranose 1,6-bisphosphate(4-) ⇌ D-glyceraldehyde 3-phosphate + glycerone phosphate | intracellular | 4.1.2.13 | BEST7613_5542 or BEST7613_5947 or BEST7613_6864 | -
D-glyceraldehyde-3-phosphate aldose-ketose-isomerase | glycerone phosphate ⇌ D-glyceraldehyde 3-phosphate | intracellular | 5.3.1.1 | BEST7613_5584 or BEST7613_6539 | -
D-Fructose 1-phosphate D-glyceraldehyde-3-phosphate-lyase | D-glyceraldehyde + glycerone phosphate ⇌ D-fructofuranose 1-phosphate(2-) | intracellular | 4.1.2.13 | BEST7613_5542 or BEST7613_5947 or BEST7613_6864 | -
Protein-N(pai)-phosphohistidine:sugar N(pai)-phosphotransferase | 2 H(+) + Protein histidine + D-fructofuranose 1-phosphate(2-) ⇌ beta-D-fructofuranose + Protein N(pi)-phospho-L-histidine | intracellular | 2.7.1.69 | BEST7613_1195 or BEST7613_3154 | -
Protein-N(pai)-phosphohistidine:sugar N(pai)-phosphotransferase | 2 H(+) + Protein histidine + D-sorbitol-6-phosphate ⇌ D-mannitol + Protein N(pi)-phospho-L-histidine | intracellular | 2.7.1.69 | BEST7613_0399 or BEST7613_0400 | -
Protein-N(pai)-phosphohistidine:sugar N(pai)-phosphotransferase | 2 H(+) + D-mannopyranose 6-phosphate(2-) + Protein histidine ⇌ D-mannopyranose + Protein N(pi)-phospho-L-histidine | intracellular | 2.7.1.69 | BEST7613_4204 or BEST7613_4205 | -
ATP:D-mannose 6-phosphotransferase | H(+) + D-mannopyranose 6-phosphate(2-) + ADP ⇌ D-mannopyranose + ATP | intracellular | 2.7.1.1, 2.7.1.7 | BEST7613_4204 or BEST7613_4205 | -
alpha-D-Glucose aldose-ketose-isomerase | alpha-D-glucose ⇌ beta-D-fructofuranose | intracellular | 5.3.1.5 | BEST7613_3477 | -
ATP:D-fructose 6-phosphotransferase | H(+) + ADP + beta-D-fructofuranose 6-phosphate(2-) ⇌ beta-D-fructofuranose + ATP | intracellular | 2.7.1.1, 2.7.1.4 | BEST7613_0574 or BEST7613_0598 or BEST7613_2370 | -
ATP:D-fructose 1-phosphotransferase | H(+) + ADP + D-fructofuranose 1-phosphate(2-) ⇌ beta-D-fructofuranose + ATP | intracellular | 2.7.1.3 | BEST7613_1195 or BEST7613_3154 | -
ATP:D-fructose-1-phosphate 6-phosphotransferase | H(+) + D-fructofuranose 1,6-bisphosphate(4-) + ADP ⇌ ATP + D-fructofuranose 1-phosphate(2-) | intracellular | 2.7.1.56 | BEST7613_3153 | -
ATP:D-fructose-6-phosphate 1-phosphotransferase | H(+) + D-fructofuranose 1,6-bisphosphate(4-) + ADP ⇌ ATP + beta-D-fructofuranose 6-phosphate(2-) | intracellular | 2.7.1.11 | BEST7613_1624 or BEST7613_4703 or BEST7613_5236 or BEST7613_2814 or BEST7613_5932 or BEST7613_6861 or BEST7613_7177 | -
D-Fructose-1,6-bisphosphate 1-phosphohydrolase | H2O + D-fructofuranose 1,6-bisphosphate(4-) ⇌ beta-D-fructofuranose 6-phosphate(2-) + phosphate | intracellular | 3.1.3.11 | BEST7613_2814 or BEST7613_5932 or BEST7613_6861 or BEST7613_7177 or BEST7613_1624 or BEST7613_4703 or BEST7613_5236 | -
D-Mannitol-1-phosphate:NAD+ 5-oxidoreductase | H(+) + NADH(2-) + beta-D-fructofuranose 6-phosphate(2-) ⇌ NAD(+) + D-sorbitol-6-phosphate | intracellular | 1.1.1.140, 1.1.1.17 | BEST7613_0401 | -
D-mannose-6-phosphate aldose-ketose-isomerase | beta-D-fructofuranose 6-phosphate(2-) ⇌ D-mannopyranose 6-phosphate(2-) | intracellular | 5.3.1.8 | BEST7613_0575 or BEST7613_1196 or BEST7613_2204 or BEST7613_5396 or BEST7613_6727 | -
D-mannose 6-phosphate 1,6-phosphomutase | alpha-D-mannose 1-phosphate(2-) ⇌ D-mannopyranose 6-phosphate(2-) | intracellular | 5.4.2.8 | BEST7613_4507 | -
diphosphate:D-fructose-6-phosphate 1-phosphotransferase | H(+) + D-fructofuranose 1,6-bisphosphate(4-) + phosphate ⇌ diphosphate(3-) + beta-D-fructofuranose 6-phosphate(2-) | intracellular | 2.7.1.90 | BEST7613_1624 or BEST7613_2814 or BEST7613_4703 or BEST7613_5236 or BEST7613_5932 or BEST7613_6861 or BEST7613_7177 | -
GTP:alpha-D-mannose-1-phosphate guanylyltransferase | H(+) + GTP + alpha-D-mannose 1-phosphate(2-) ⇌ diphosphate(3-) + GDP-alpha-D-mannose | intracellular | 2.7.7.13 | BEST7613_4507 | -
GDP-mannose 4,6-hydro-lyase (GDP-4-dehydro-6-deoxy-D-mannose-forming) | H2O + GDP-4-dehydro-6-deoxy-alpha-D-mannose(2-) ⇌ GDP-alpha-D-mannose | intracellular | 4.2.1.47 | BEST7613_1351 or BEST7613_1705 | -
GDP:D-mannose-1-phosphate guanylyltransferase | H(+) + GDP-alpha-D-mannose + phosphate ⇌ H(+) + GDP(2-) + alpha-D-mannose 1-phosphate(2-) | intracellular | 2.7.7.22 | BEST7613_4507 | -
GDP-L-fucose:NADP+ 4-oxidoreductase (3,5-epimerizing) | H(+) + GDP-4-dehydro-6-deoxy-alpha-D-mannose(2-) + NADPH ⇌ GDP-beta-L-fucose(2-) + NADP(+) | intracellular | 1.1.1.271 | BEST7613_1350 or BEST7613_4967 | -
ATP:L-rhamnulose 1-phosphotransferase | H(+) + L-rhamnulose 1-phosphate(2-) + ADP ⇌ L-rhamnulose + ATP | intracellular | 2.7.1.5 | BEST7613_6255 | -
L-Rhamnose ketol-isomerase | L-rhamnulose ⇌ L-rhamnopyranose | intracellular | 5.3.1.14 | BEST7613_6253 | -

Genes: BEST7613_5542, BEST7613_5947, BEST7613_6864, BEST7613_5584, BEST7613_6539, BEST7613_1624, BEST7613_4703, BEST7613_5236, BEST7613_2814, BEST7613_5932, BEST7613_6861, BEST7613_7177, BEST7613_1195, BEST7613_3154, BEST7613_3477, BEST7613_0399, BEST7613_0400, BEST7613_4204, BEST7613_4205, BEST7613_0574, BEST7613_0598, BEST7613_2370, BEST7613_0401, BEST7613_0575, BEST7613_1196, BEST7613_2204, BEST7613_5396, BEST7613_6727, BEST7613_4507, BEST7613_1350, BEST7613_4967, BEST7613_1351, BEST7613_1705, BEST7613_3153, BEST7613_6253, BEST7613_6255

Subsystem: Fructose and mannose metabolism